Lactobacillus delbrueckii subsp. lactis DSM 20072 (Tjmoutinho/Lactobacillus): Fructose and mannose metabolism
Organism: Lactobacillus delbrueckii subsp. lactis DSM 20072
7 reactions and 8 genes.
The model file names no subsystems; reactions are grouped by the subsystem or pathway that their identifiers have in BiGG, VMH, KEGG or MetaCyc, so a group may be only a fragment of its pathway.

- ATP + L-Fucose ⇌ ADP + H+ + L-Fucose 1-phosphate in the cytosol. ATP:6-deoxy-L-galactose 1-phosphotransferase (EC 2.7.1.52), encoded by 888027_._6_._peg_._1335.
- ATP + D-Fructose ⇌ ADP + H+ + D-fructose-1-phosphate in the cytosol. ATP:D-fructose 1-phosphotransferase (EC 2.7.1.3), encoded by 888027_._6_._peg_._1007.
- ATP + D-fructose-1-phosphate ⇌ ADP + H+ + D-fructose-1,6-bisphosphate in the cytosol. ATP:D-fructose-1-phosphate 6-phosphotransferase (EC 2.7.1.56), encoded by (888027_._6_._peg_._113 and 888027_._6_._peg_._1335) or 888027_._6_._peg_._100.
- D-fructose-1-phosphate ⇌ Glycerone-phosphate + D-Glyceraldehyde in the cytosol. D-Fructose 1-phosphate D-glyceraldehyde-3-phosphate-lyase (EC 4.1.2.13), encoded by 888027_._6_._peg_._325.
- L-Rhamnulose 1-phosphate ⇌ Glycerone-phosphate + L-Lactaldehyde in the cytosol. L-Rhamnulose-1-phosphate lactaldehyde-lyase (EC 4.1.2.19), encoded by 888027_._6_._peg_._785.
- ATP + D-Glyceraldehyde ⇌ ADP + H+ + Glyceraldehyde3-phosphate in the cytosol. ATP:D-glyceraldehyde 3-phosphotransferase (EC 2.7.1.28), encoded by 888027_._6_._peg_._1276.
- D-mannose-6-phosphate ⇌ D-Mannose1-phosphate in the cytosol. D-Mannose 6-phosphate 1,6-phosphomutase (EC 5.4.2.8), encoded by 888027_._6_._peg_._1392.

Genes: 888027_._6_._peg_._1276, 888027_._6_._peg_._113, 888027_._6_._peg_._1335, 888027_._6_._peg_._100, 888027_._6_._peg_._1007, 888027_._6_._peg_._325, 888027_._6_._peg_._785, 888027_._6_._peg_._1392